Purine and Pyrimidine Biosynthesis in an organism or community that the file does not name
Subsystem of SRR9275402.asm1 (Gibbons-Lab/2021_microbiome_course_data), a genome-scale metabolic model of an organism or community that the file does not name. It holds 28 reactions and 32 genes.
The model file names no subsystems; reactions are grouped by the subsystem or pathway that their identifiers have in BiGG, VMH, KEGG or MetaCyc, so a group may be only a fragment of its pathway.

- L-Aspartate + GTP + IMP -> N6-(1,2-Dicarboxyethyl)-AMP + GDP + 2 H+ + Phosphate in the cytosol. Adenylosuccinate synthase (EC 6.3.4.4), encoded by k141_247_7.
- N6-(1,2-Dicarboxyethyl)-AMP <-> AMP + Fumarate in the cytosol. Adenylsuccinate lyase (EC 4.3.2.2), encoded by k141_214_9.
- (S)-2-[5-Amino-1-(5-phospho-D-ribosyl)imidazole-4-carboxamido]succinate <-> 5-Amino-1-(5-Phospho-D-ribosyl)imidazole-4-carboxamide + Fumarate in the cytosol. Adenylosuccinate lyase (EC 4.3.2.2), encoded by k141_214_9.
- 10-Formyltetrahydrofolate + 5-Amino-1-(5-Phospho-D-ribosyl)imidazole-4-carboxamide <-> 5-Formamido-1-(5-phospho-D-ribosyl)imidazole-4-carboxamide + 5,6,7,8-Tetrahydrofolate in the cytosol. Phosphoribosylaminoimidazolecarboxamide formyltransferase (EC 2.1.2.3), encoded by k141_214_75 or k141_372_263.
- H2O + IMP <-> 5-Formamido-1-(5-phospho-D-ribosyl)imidazole-4-carboxamide in the cytosol. IMP cyclohydrolase (EC 2.1.2.3, 3.5.4.10), encoded by k141_214_75 or k141_372_263.
- 10-Formyltetrahydrofolate + N1-(5-Phospho-D-ribosyl)glycinamide <-> N2-Formyl-N1-(5-phospho-D-ribosyl)glycinamide + H+ + 5,6,7,8-Tetrahydrofolate in the cytosol. Phosphoribosylglycinamide formyltransferase (EC 2.1.2.2), encoded by k141_23_167 or k141_23_212 or k141_289_7 or k141_390_153.
- ATP + N2-Formyl-N1-(5-phospho-D-ribosyl)glycinamide + L-Glutamine + H2O -> ADP + 2-(Formamido)-N1-(5-phospho-D-ribosyl)acetamidine + L-Glutamate + 2 H+ + Phosphate in the cytosol. Phosphoribosylformylglycinamidine synthase (EC 6.3.5.3), encoded by k141_413_71.
- ATP + 2-(Formamido)-N1-(5-phospho-D-ribosyl)acetamidine -> ADP + 5-amino-1-(5-phospho-D-ribosyl)imidazole + H+ + Phosphate in the cytosol. Phosphoribosylaminoimidazole synthase (EC 6.3.3.1), encoded by k141_23_212.
- 5-amino-1-(5-phospho-D-ribosyl)imidazole + ATP + Bicarbonate -> 5-phosphoribosyl-5-carboxyaminoimidazole + ADP + H+ + Phosphate in the cytosol. Phosphoribosylaminoimidazole carboxylase (EC 6.3.4.18), encoded by k141_225_15 or k141_390_153.
- 5-amino-1-(5-phospho-D-ribosyl)imidazole-4-carboxylate <-> 5-phosphoribosyl-5-carboxyaminoimidazole in the cytosol. Phosphoribosylaminoimidazole carboxylase (mutase rxn) (EC 5.4.99.18), encoded by k141_225_15.
- (S)-Dihydroorotate + Fumarate -> Orotate + Succinate in the cytosol. Fumarate dependent DHORD (EC 1.3.98.1), encoded by k141_102_78 or k141_289_25.
- Orotidine 5'-phosphate + Diphosphate <-> Orotate + 5-Phospho-alpha-D-ribose 1-diphosphate in the cytosol. Orotate phosphoribosyltransferase (EC 2.4.2.10), encoded by k141_23_8.
- L-Glutamine + H2O + 5-Phospho-alpha-D-ribose 1-diphosphate -> L-Glutamate + Diphosphate + 5-Phospho-beta-D-ribosylamine in the cytosol. Glutamine phosphoribosyldiphosphate amidotransferase (EC 2.4.2.14), encoded by k141_289_163 or k141_336_8.
- ATP + Glycine + 5-Phospho-beta-D-ribosylamine <-> ADP + N1-(5-Phospho-D-ribosyl)glycinamide + H+ + Phosphate in the cytosol. Phosphoribosylglycinamide synthase (EC 6.3.4.13), encoded by k141_23_212.
- ATP + Formate + N1-(5-Phospho-D-ribosyl)glycinamide -> ADP + N2-Formyl-N1-(5-phospho-D-ribosyl)glycinamide + H+ + Phosphate in the cytosol. GAR transformylase-T (EC 2.1.2.-), encoded by k141_23_167 or k141_390_153.
- L-Aspartate + Carbamoyl phosphate -> N-Carbamoyl-L-aspartate + H+ + Phosphate in the cytosol. Aspartate carbamoyltransferase (EC 2.1.3.2), encoded by k141_102_109 or k141_289_161 or (k141_102_109 and k141_250_45).
- (S)-Dihydroorotate + H2O <-> N-Carbamoyl-L-aspartate + H+ in the cytosol. Dihydroorotase (EC 3.5.2.3), encoded by k141_250_45 or k141_289_161 or k141_378_71.
- ATP + L-Glutamine + H2O + UTP -> ADP + CTP + L-Glutamate + 2 H+ + Phosphate in the cytosol. CTP synthase (glutamine) (EC 6.3.4.2), encoded by k141_275_22.
- (S)-Dihydroorotate + Ubiquinone-8 -> Orotate + Ubiquinol-8 in the cytosol. Dihydoorotic acid dehydrogenase (quinone8), encoded by k141_102_79 or (k141_102_78 and k141_102_79).
- (S)-Dihydroorotate + Menaquinone 8 -> Menaquinol 8 + Orotate in the cytosol. Dihydroorotic acid (menaquinone-8), encoded by k141_102_78 and k141_102_79.
- (S)-Dihydroorotate + O2 -> Hydrogen peroxide + Orotate in the cytosol. Dihydoorotic acid dehydrogenase  irreversible (EC 1.3.99.11), encoded by k141_102_78 and k141_102_79.
- H2O + IMP + NAD+ -> H+ + NADH + Xanthosine 5'-phosphate in the cytosol. IMP dehydrogenase (EC 1.1.1.205), encoded by k141_372_163 or k141_372_70.
- ATP + Ammonium + Xanthosine 5'-phosphate -> AMP + GMP + 2 H+ + Diphosphate in the cytosol. GMP synthase (EC 6.3.5.2), encoded by k141_457_46 or k141_457_47.
- DATP + GMP <-> DADP + GDP in the cytosol. Guanylate kinase  GMPdATP (EC 2.7.4.8), encoded by k141_214_28.
- ATP + L-Glutamine + H2O + Xanthosine 5'-phosphate -> AMP + L-Glutamate + GMP + 2 H+ + Diphosphate in the cytosol. GMP synthase (EC 6.3.5.2), encoded by k141_457_46 or k141_457_47.
- H+ + Orotidine 5'-phosphate -> CO2 + UMP in the cytosol. Orotidine-5'-phosphate decarboxylase (EC 4.1.1.23), encoded by k141_413_87.
- 5-amino-1-(5-phospho-D-ribosyl)imidazole-4-carboxylate + L-Aspartate + ATP -> (S)-2-[5-Amino-1-(5-phospho-D-ribosyl)imidazole-4-carboxamido]succinate + ADP + H+ + Phosphate in the cytosol. Phosphoribosylaminoimidazolesuccinocarboxamide synthase (EC 6.3.2.6), encoded by k141_435_80.
- Alpha-D-Ribose 5-phosphate + Uracil <-> H2O + Pseudouridine 5 phosphate in the cytosol. YUMP synthetase, encoded by k141_23_288 or k141_435_83 or (k141_214_10 and k141_367_86).